Propanoate metabolism in Staphylococcus hominis
Subsystem of 1290.137 (emmamglass/ProbioticsAndWomensHealth), a genome-scale metabolic model of Staphylococcus hominis. It holds 5 reactions and 7 genes.
The model file names no subsystems; reactions are grouped by the subsystem or pathway that their identifiers have in BiGG, VMH, KEGG or MetaCyc, so a group may be only a fragment of its pathway.
Gene identifiers with a prefix, such as lok:Loa_02491, appear to be sequence matches in KEGG and can belong to other species.

1. ATP:propanoate adenyltransferase, EC 6.2.1.1, 6.2.1.17
   Propionate + ATP → Propionyladenylate + PPi  (cytosol)
   Genes: lok:Loa_02491 or shom:EGX58_05900

2. Propionyladenylate:Coa Propionyltransferase, EC 6.2.1.1, 6.2.1.17
   CoA + Propionyladenylate ⇌ AMP + H+ + Propionyl-CoA  (cytosol)
   Genes: lok:Loa_02491 or shom:EGX58_05900

3. PTAALT-RXN, EC 2.3.1.-, 2.3.1.222, 2.3.1.8
   Propionyl-CoA + Phosphate ⇌ Propionyl phosphate + CoA  (cytosol)
   Genes: shom:EGX58_03255 or grs:C7S20_03605

4. ATP:propanoate phosphotransferase, EC 2.7.2.1, 2.7.2.15
   ATP + Propionate ⇌ ADP + Propionyl phosphate  (cytosol)
   Genes: achr:C2U31_11105 or shom:EGX58_09530

5. 2-Hydroxybutyrate:NAD+ oxidoreductase, EC 1.1.1.27
   2-Hydroxybutyrate + NAD ⇌ NADH + H+ + 2-Oxobutyrate  (cytosol)
   Genes: shom:EGX58_06210

Genes: shom:EGX58_03255, grs:C7S20_03605, lok:Loa_02491, shom:EGX58_05900, shom:EGX58_06210, achr:C2U31_11105, shom:EGX58_09530